Organism: Bos taurus
Category: Metabolite Pathway / Metabolic
Propagated by homology from SMP0032312

Description:
A triglyceride (TG, triacylglycerol, TAG, or triacylglyceride) is an ester derived from glycerol and three fatty acids. Triglycerides are the main constituents of body fat in humans and other animals, as well as vegetable fat. They are also present in the blood to enable the bidirectional transference of adipose fat and blood glucose from the liver, and are a major component of human skin oils. (Wikipedia) De novo biosynthesis of triglycerides is also known as the phosphatidic acid pathway, and it is mainly associated with the liver and adipose tissue. All membrane-localized enzymes are coloured dark green in the image. First, dihydroxyacetone phosphate (or glycerone phosphate) from glycolysis is used by the cytosolic enzyme glycerol-3-phosphate dehydrogenase [NAD(+)] to synthesize sn-glycerol 3-phosphate. Second, the mitochondrial outer membrane enzyme glycerol-3-phosphate acyltransferase esterifies an acyl-group to the sn-1 position of sn-glycerol 3-phosphate to form 1-acyl-sn-glycerol 3-phosphate (lysophosphatidic acid or LPA). The next three steps are localized to the endoplasmic reticulum membrane. The enzyme 1-acyl-sn-glycerol-3-phosphate acyltransferase converts LPA into phosphatidic acid (1,2-diacyl-sn-glycerol 3-phosphate) by esterifying an acyl-group to the sn-2 position of the glycerol backbone. Next, magnesium-dependent phosphatidate phosphatase catalyzes the conversion of phosphatidic acid into diacylglycerol. Last, the enzyme diacylglycerol O-acyltransferase synthesizes triacylglycerol from diacylglycerol and a fatty acyl-CoA.

Reactions among these elements:
1. Dihydroxyacetone phosphate + NADH => Glycerol 3-phosphate + NAD; catalysed by Glycerol-3-phosphate dehydrogenase [NAD(+)], cytoplasmic (GPD1)
2. Decanoyl-CoA + Glycerol 3-phosphate => Coenzyme A + LysoPA(10:0/0:0); catalysed by Glycerol-3-phosphate acyltransferase (GNPAT), glycerol-3-phosphate acyltransferase
3. LysoPA(10:0/0:0) + Isoeicosanoyl-CoA => Coenzyme A + PA(10:0/i-20:0); catalysed by 1-Acyl-sn-glycerol-3-phosphate acyltransferase (AGPAT1)
4. PA(10:0/i-20:0) + Water => DG(10:0/i-20:0/0:0) + Phosphate; catalysed by Phosphatidate phosphatase
5. DG(10:0/i-20:0/0:0) + Isotridecanoyl-CoA => TG(10:0/i-20:0/i-13:0) + Coenzyme A; catalysed by Diacylglycerol O-acyltransferase

Proteins:
Glycerol-3-phosphate dehydrogenase [NAD(+)], cytoplasmic (GPD1, Q5EA88)

Metabolites:
Coenzyme A; Decanoyl-CoA; DG(10:0/i-20:0/0:0); Dihydroxyacetone phosphate; Glycerol 3-phosphate; Hydrogen Ion; Isoeicosanoyl-CoA; Isotridecanoyl-CoA; LysoPA(10:0/0:0); NAD; NADH; PA(10:0/i-20:0); Phosphate; TG(10:0/i-20:0/i-13:0); Water

References:
PMID 16305752, PMID 16276094, PMID 11860120, PMID 19393038, PMID 11827942, PMID 12077321

Pathway: De Novo Triacylglycerol Biosynthesis TG(10:0/i-20:0/i-13:0) (SMP0159004, PW160673)